Exchange/demand reaction in Bacteroides sp. 1_1_6
Subsystem of AGORA 1.03 Bacteroides sp. 1_1_6, a genome-scale metabolic model of Bacteroides sp. 1_1_6. It holds 113 reactions and 111 genes.

- ATP + H2O => ADP + H+ + phosphate in the cytosol. Demand for ATP, Cytosolic, no gene assigned.
- Pyridoxamine <=> in the extracellular space. exchange reaction for Pyridoxamine, encoded by 469586.3.peg.2701.
- Pyridoxal <=> in the extracellular space. exchange reaction for Pyridoxal, encoded by 469586.3.peg.2701.
- Pyridoxine <=> in the extracellular space. exchange reaction for Pyridoxine, encoded by 469586.3.peg.2701.
- => DNA replication in the cytosol. DNA replication, encoded by (469586.3.peg.1198 and 469586.3.peg.4983) or 469586.3.peg.1272 or 469586.3.peg.1468 or 469586.3.peg.1564 or 469586.3.peg.1654 or 469586.3.peg.198 or 469586.3.peg.2492 or (469586.3.peg.2835 and 469586.3.peg.2836) or 469586.3.peg.2922 or 469586.3.peg.3046 or (469586.3.peg.3372 and 469586.3.peg.4282) or (469586.3.peg.3620 and 469586.3.peg.3735) or 469586.3.peg.3795 or (469586.3.peg.4199 and 469586.3.peg.4402 and 469586.3.peg.5181) or 469586.3.peg.4547 or 469586.3.peg.4785 or 469586.3.peg.4853 or 469586.3.peg.4934 or 469586.3.peg.579 or 469586.3.peg.585 or 469586.3.peg.590 or 469586.3.peg.872.
- => Protein biosynthesis in the cytosol. Protein biosynthesis, encoded by 469586.3.peg.1090 and 469586.3.peg.1197 and 469586.3.peg.1363 and 469586.3.peg.1466 and 469586.3.peg.1555 and 469586.3.peg.1658 and 469586.3.peg.1664 and 469586.3.peg.1671 and 469586.3.peg.1672 and 469586.3.peg.1673 and 469586.3.peg.1677 and 469586.3.peg.1678 and 469586.3.peg.1680 and 469586.3.peg.1681 and 469586.3.peg.1682 and 469586.3.peg.1683 and 469586.3.peg.1684 and 469586.3.peg.1685 and 469586.3.peg.1686 and 469586.3.peg.1687 and 469586.3.peg.1688 and 469586.3.peg.1689 and 469586.3.peg.1690 and 469586.3.peg.1691 and 469586.3.peg.1692 and 469586.3.peg.1693 and 469586.3.peg.1694 and 469586.3.peg.1695 and 469586.3.peg.1696 and 469586.3.peg.1697 and 469586.3.peg.1698 and 469586.3.peg.1699 and 469586.3.peg.1700 and 469586.3.peg.1704 and 469586.3.peg.1705 and 469586.3.peg.1706 and 469586.3.peg.1707 and 469586.3.peg.1709 and 469586.3.peg.1742 and 469586.3.peg.1866 and 469586.3.peg.1943 and 469586.3.peg.2051 and 469586.3.peg.2092 and 469586.3.peg.2093 and 469586.3.peg.2094 and 469586.3.peg.2423 and 469586.3.peg.2480 and 469586.3.peg.2547 and 469586.3.peg.2548 and 469586.3.peg.2549 and 469586.3.peg.2551 and 469586.3.peg.2558 and 469586.3.peg.2886 and 469586.3.peg.3508 and 469586.3.peg.4086 and 469586.3.peg.4124 and 469586.3.peg.4149 and 469586.3.peg.4217 and 469586.3.peg.4218 and 469586.3.peg.4219 and 469586.3.peg.4638 and 469586.3.peg.4771 and 469586.3.peg.5164 and 469586.3.peg.549 and 469586.3.peg.561 and 469586.3.peg.562 and 469586.3.peg.607 and 469586.3.peg.658 and 469586.3.peg.659 and 469586.3.peg.76 and 469586.3.peg.78 and 469586.3.peg.79 and 469586.3.peg.910.
- => RNA transcription in the cytosol. RNA transcription, encoded by 469586.3.peg.1618 and 469586.3.peg.1674 and 469586.3.peg.1675 and 469586.3.peg.1708 and 469586.3.peg.1735 and 469586.3.peg.1869 and 469586.3.peg.3167 and 469586.3.peg.5154 and 469586.3.peg.586.
Boundary reactions, cytosol, leaves the system: 4-Hydroxy-benzyl alcohol; S-Adenosyl-4-methylthio-2-oxobutanoate; Biotin; 5-Deoxyadenosine; Protoheme.
Boundary reactions, extracellular space, both ways: 2-Oxobutanoate; 4-hydroxybenzoate; 7-Dehydrochenodeoxycholate; 3alpha,12alpha-Dihydroxy-7-oxo-5beta-cholanate; chenodeoxycholate; acetate; N-acetyl-D-glucosamine; Adenosine; Adenosylcobalamin; L-arabinose; Arabinotriose; L-argininium(1+); Arsenobetaine; L-asparagine; Biotin; calcium(2+); Cob(I)alamin; Cob(II)alamin; Cadmium; Cholate; N,N-diacetylchitobiose; Citrate; Chloride; carbon dioxide; Co2+; chromate; crotonobetaine; Cu2+; Cytidine; 2-deoxyadenosine; Deoxycytidine; laurate; glycochenodeoxycholate; Deoxyguanosine; Deoxyinosine; Deoxyuridine; Fe2+; Fe3+; Formate; galactitol; D-Galacturonate; gamma-butyrobetaine; glycolaldehyde; glycocholate; D-glucuronate; Glycine; glycine betaine; Glycyl-L-methionine; Guanosine; proton; Hydrogen; Water; Hexadecanoate (n-C16:0); Hg2+; Indole; Inosine; Isobutyrate, 2-Methylpropanoate; Isocaproate; Isovalerate, 3-Methylbutanoate; potassium; (R)-lactate; (S)-lactate; L-leucine; L-lysinium(1+); L-methionine; magnesium; Mn2+; Sodium; Nicotinate; Ammonium; Nitrite; O2; octadecanoate (n-C18:0); Ornithine; Lead; Protoheme; hydrogenphosphate; propionate; Diphosphate; L-proline; Putrescine; L-Rhamnose; L-serine; sulfate; Spermidine; Succinate; Taurine; taurocholate; taurochenodeoxycholate; L-threonine; Thymidine; tetradecanoate (n-C14:0); uracil; Urea; Uridine; L-valine; Xanthine; aldehydo-D-xylose; Zinc.
Boundary reactions, cytosol, both ways: Produced biomass; Sulfur.

Genes: 469586.3.peg.2701, 469586.3.peg.1198, 469586.3.peg.4983, 469586.3.peg.1272, 469586.3.peg.1468, 469586.3.peg.1564, 469586.3.peg.1654, 469586.3.peg.198, 469586.3.peg.2492, 469586.3.peg.2835, 469586.3.peg.2836, 469586.3.peg.2922, 469586.3.peg.3046, 469586.3.peg.3372, 469586.3.peg.4282, 469586.3.peg.3620, 469586.3.peg.3735, 469586.3.peg.3795, 469586.3.peg.4199, 469586.3.peg.4402, 469586.3.peg.5181, 469586.3.peg.4547, 469586.3.peg.4785, 469586.3.peg.4853, 469586.3.peg.4934, 469586.3.peg.579, 469586.3.peg.585, 469586.3.peg.590, 469586.3.peg.872, 469586.3.peg.1090, 469586.3.peg.1197, 469586.3.peg.1363, 469586.3.peg.1466, 469586.3.peg.1555, 469586.3.peg.1658, 469586.3.peg.1664, 469586.3.peg.1671, 469586.3.peg.1672, 469586.3.peg.1673, 469586.3.peg.1677, 469586.3.peg.1678, 469586.3.peg.1680, 469586.3.peg.1681, 469586.3.peg.1682, 469586.3.peg.1683, 469586.3.peg.1684, 469586.3.peg.1685, 469586.3.peg.1686, 469586.3.peg.1687, 469586.3.peg.1688, 469586.3.peg.1689, 469586.3.peg.1690, 469586.3.peg.1691, 469586.3.peg.1692, 469586.3.peg.1693, 469586.3.peg.1694, 469586.3.peg.1695, 469586.3.peg.1696, 469586.3.peg.1697, 469586.3.peg.1698, 469586.3.peg.1699, 469586.3.peg.1700, 469586.3.peg.1704, 469586.3.peg.1705, 469586.3.peg.1706, 469586.3.peg.1707, 469586.3.peg.1709, 469586.3.peg.1742, 469586.3.peg.1866, 469586.3.peg.1943, 469586.3.peg.2051, 469586.3.peg.2092, 469586.3.peg.2093, 469586.3.peg.2094, 469586.3.peg.2423, 469586.3.peg.2480, 469586.3.peg.2547, 469586.3.peg.2548, 469586.3.peg.2549, 469586.3.peg.2551, 469586.3.peg.2558, 469586.3.peg.2886, 469586.3.peg.3508, 469586.3.peg.4086, 469586.3.peg.4124, 469586.3.peg.4149, 469586.3.peg.4217, 469586.3.peg.4218, 469586.3.peg.4219, 469586.3.peg.4638, 469586.3.peg.4771, 469586.3.peg.5164, 469586.3.peg.549, 469586.3.peg.561, 469586.3.peg.562, 469586.3.peg.607, 469586.3.peg.658, 469586.3.peg.659, 469586.3.peg.76, 469586.3.peg.78, 469586.3.peg.79, 469586.3.peg.910, 469586.3.peg.1618, 469586.3.peg.1674, 469586.3.peg.1675, 469586.3.peg.1708, 469586.3.peg.1735, 469586.3.peg.1869, 469586.3.peg.3167, 469586.3.peg.5154, 469586.3.peg.586